A KEGG organism pathway
Organism: Mucilaginibacter xinganensis (Prokaryotes > Bacteria > Bacteroidota > Mucilaginibacter) (part 3 of 3)
Genes are placed on KEGG's reference pathway by orthology. The organism may not use every step.

Further reactions
N-Acetyl-L-glutamate 5-semialdehyde <=> N-Acetyl-L-glutamate 5-phosphate. N-Acetyl-L-glutamate 5-semialdehyde + Orthophosphate + NADP+ <=> N-Acetyl-L-glutamate 5-phosphate + NADPH + H+ (R03443, EC 1.2.1.38). Catalysed by N-acetyl-gamma-glutamyl-phosphate reductase: MuYL_3042.
sn-Glycerol 3-phosphate <=> Glycerone phosphate. sn-Glycerol 3-phosphate + NAD+ <=> Glycerone phosphate + NADH + H+ (R00842, EC 1.1.1.94). Catalysed by glycerol-3-phosphate dehydrogenase (NAD(P)+): MuYL_0973.
sn-Glycerol 3-phosphate <=> Glycerone phosphate. sn-Glycerol 3-phosphate + NADP+ <=> Glycerone phosphate + NADPH + H+ (R00844, EC 1.1.1.94). Catalysed by glycerol-3-phosphate dehydrogenase (NAD(P)+): MuYL_0973.
sn-Glycerol 3-phosphate <=> Glycerone phosphate. sn-Glycerol 3-phosphate + FAD <=> Glycerone phosphate + FADH2 (R00848, EC 1.1.5.3). Catalysed by glycerol-3-phosphate dehydrogenase: MuYL_2814.
sn-Glycerol 3-phosphate <=> 1-Acyl-sn-glycerol 3-phosphate. Acyl phosphate + sn-Glycerol 3-phosphate <=> 1-Acyl-sn-glycerol 3-phosphate + Orthophosphate (R12241, EC 2.3.1.275). Catalysed by acyl phosphate:glycerol-3-phosphate acyltransferase: MuYL_1413.
D-Ribulose 5-phosphate <=> D-Xylulose 5-phosphate (R01529, EC 5.1.3.1). Catalysed by ribulose-phosphate 3-epimerase: MuYL_2090.
2-Polyprenyl-6-methoxy-1,4-benzoquinone <=> 2-Polyprenyl-3-methyl-6-methoxy-1,4-benzoquinone. 2-Polyprenyl-6-methoxy-1,4-benzoquinone + S-Adenosyl-L-methionine <=> 2-Polyprenyl-3-methyl-6-methoxy-1,4-benzoquinone + S-Adenosyl-L-homocysteine (R08774). Catalysed by demethylmenaquinone methyltransferase / 2-methoxy-6-polyprenyl-1,4-benzoquinol methylase: MuYL_1374.
D-Fructose 6-phosphate <=> D-Fructose 1,6-bisphosphate. ATP + D-Fructose 6-phosphate <=> ADP + D-Fructose 1,6-bisphosphate (R00756, EC 2.7.1.11). Catalysed by 6-phosphofructokinase 1: MuYL_0450, MuYL_3683.
D-Fructose 1,6-bisphosphate <=> Glycerone phosphate + D-Glyceraldehyde 3-phosphate (R01068, EC 4.1.2.13). Catalysed by fructose-bisphosphate aldolase, class I: MuYL_1147; fructose-bisphosphate aldolase, class II: MuYL_1859.
D-Glyceraldehyde 3-phosphate <=> Glycerone phosphate (R01015, EC 5.3.1.1). Catalysed by triosephosphate isomerase (TIM): MuYL_3422.
D-Glyceraldehyde 3-phosphate <=> 3-Phospho-D-glyceroyl phosphate. D-Glyceraldehyde 3-phosphate + Orthophosphate + NAD+ <=> 3-Phospho-D-glyceroyl phosphate + NADH + H+ (R01061, EC 1.2.1.12). Catalysed by glyceraldehyde 3-phosphate dehydrogenase (phosphorylating): MuYL_3685, MuYL_4932.
D-Glyceraldehyde 3-phosphate + D-Fructose 6-phosphate <=> D-Erythrose 4-phosphate + D-Xylulose 5-phosphate. D-Fructose 6-phosphate + D-Glyceraldehyde 3-phosphate <=> D-Erythrose 4-phosphate + D-Xylulose 5-phosphate (R01067, EC 2.2.1.1). Catalysed by transketolase: MuYL_0160, MuYL_0161, MuYL_4756.
D-Glyceraldehyde 3-phosphate + Sedoheptulose 7-phosphate <=> D-Xylulose 5-phosphate + D-Ribose 5-phosphate. Sedoheptulose 7-phosphate + D-Glyceraldehyde 3-phosphate <=> D-Ribose 5-phosphate + D-Xylulose 5-phosphate (R01641, EC 2.2.1.1). Catalysed by transketolase: MuYL_0160, MuYL_0161, MuYL_4756.
D-Ribose 5-phosphate <=> 5-Phospho-alpha-D-ribose 1-diphosphate. ATP + D-Ribose 5-phosphate <=> AMP + 5-Phospho-alpha-D-ribose 1-diphosphate (R01049, EC 2.7.6.1). Catalysed by ribose-phosphate pyrophosphokinase: MuYL_4337.
D-Ribose 5-phosphate <=> D-Ribulose 5-phosphate (R01056, EC 5.3.1.6). Catalysed by ribose 5-phosphate isomerase A: MuYL_4757; ribose 5-phosphate isomerase B: MuYL_0749.
D-Glyceraldehyde 3-phosphate + Sedoheptulose 7-phosphate <=> D-Erythrose 4-phosphate + D-Fructose 6-phosphate. Sedoheptulose 7-phosphate + D-Glyceraldehyde 3-phosphate <=> D-Erythrose 4-phosphate + D-Fructose 6-phosphate (R08575, EC 2.2.1.2). Catalysed by transaldolase: MuYL_4758.
2-Oxoadipate <=> Glutaryl-CoA. 2-Oxoadipate + CoA + NAD+ <=> Glutaryl-CoA + CO2 + NADH + H+ (R01933, EC 1.2.1.-). Catalysed by dihydrolipoyl dehydrogenase: MuYL_0549, MuYL_3186; 2-oxoglutarate dehydrogenase E2 component (dihydrolipoamide succinyltransferase): MuYL_2727, MuYL_4041.
Glutaryl-CoA <=> Crotonoyl-CoA. Glutaryl-CoA + Electron-transferring flavoprotein <=> Crotonoyl-CoA + Reduced electron-transferring flavoprotein + CO2 (R02488, EC 1.3.8.6). Catalysed by glutaryl-CoA dehydrogenase: MuYL_2208.
Deacetylcephalosporin C <=> Cephalosporin C. Cephalosporin C + H2O <=> Deacetylcephalosporin C + Acetate (R03062, EC 3.1.1.41). Catalysed by cephalosporin-C deacetylase: MuYL_4073, MuYL_4074.
Indole <=> L-Tryptophan. L-Serine + Indole <=> L-Tryptophan + H2O (R00674, EC 4.2.1.20). Catalysed by tryptophan synthase alpha chain: MuYL_3101; tryptophan synthase beta chain: MuYL_3100.
L-Arginine <=> L-Citrulline. L-Arginine + H2O <=> L-Citrulline + Ammonia (R00552, EC 3.5.3.6). Catalysed by arginine deiminase: MuYL_2834.
L-Arginine <=> Agmatine. L-Arginine <=> Agmatine + CO2 (R00566, EC 4.1.1.19). Catalysed by arginine decarboxylase: MuYL_2099.
Agmatine <=> N-Carbamoylputrescine. Agmatine + H2O <=> N-Carbamoylputrescine + Ammonia (R01416, EC 3.5.3.12). Catalysed by agmatine deiminase: MuYL_1309.
Propanoyl-CoA <=> (S)-Methylmalonyl-CoA. ATP + Propanoyl-CoA + HCO3- <=> ADP + Orthophosphate + (S)-Methylmalonyl-CoA (R01859, EC 6.4.1.3). Catalysed by propionyl-CoA carboxylase beta subunit: MuYL_1044.
Prephenate <=> 3-(4-Hydroxyphenyl)pyruvate. Prephenate + NADP+ <=> 3-(4-Hydroxyphenyl)pyruvate + CO2 + NADPH + H+ (R01730, EC 1.3.1.13). Catalysed by prephenate dehydrogenase (NADP+): MuYL_4319.
Isocitrate <=> Oxalosuccinate. Isocitrate + NADP+ <=> Oxalosuccinate + NADPH + H+ (R01899, EC 1.1.1.42). Catalysed by isocitrate dehydrogenase: MuYL_1525, MuYL_3397.
Oxalosuccinate <=> 2-Oxoglutarate. Oxalosuccinate <=> 2-Oxoglutarate + CO2 (R00268, EC 1.1.1.42). Catalysed by isocitrate dehydrogenase: MuYL_1525, MuYL_3397.
(S)-Malate <=> Fumarate. (S)-Malate <=> Fumarate + H2O (R01082, EC 4.2.1.2). Catalysed by fumarate hydratase, class II: MuYL_4744.
D-Glucose 1-phosphate <=> alpha-D-Glucose 6-phosphate (R00959, EC 5.4.2.2). Catalysed by phosphoglucomutase: MuYL_1484.
alpha-D-Glucose 6-phosphate <=> beta-D-Glucose 6-phosphate (R02739, EC 5.3.1.9). Catalysed by glucose-6-phosphate isomerase: MuYL_0568.
beta-D-Glucose 6-phosphate <=> D-Glucono-1,5-lactone 6-phosphate. beta-D-Glucose 6-phosphate + NADP+ <=> D-Glucono-1,5-lactone 6-phosphate + NADPH + H+ (R02736, EC 1.1.1.363, 1.1.1.49). Catalysed by glucose-6-phosphate 1-dehydrogenase: MuYL_4761.
D-Glucono-1,5-lactone 6-phosphate <=> 6-Phospho-D-gluconate. D-Glucono-1,5-lactone 6-phosphate + H2O <=> 6-Phospho-D-gluconate (R02035, EC 3.1.1.31). Catalysed by 6-phosphogluconolactonase: MuYL_4762; 6-phosphogluconolactonase: MuYL_0837.
6-Phospho-D-gluconate <=> D-Ribulose 5-phosphate. 6-Phospho-D-gluconate + NADP+ <=> D-Ribulose 5-phosphate + CO2 + NADPH + H+ (R01528, EC 1.1.1.44). Catalysed by 6-phosphogluconate dehydrogenase: MuYL_4760.
6-Phospho-D-gluconate <=> D-Ribulose 5-phosphate. 6-Phospho-D-gluconate + NAD+ <=> D-Ribulose 5-phosphate + CO2 + NADH + H+ (R10221, EC 1.1.1.343). Catalysed by 6-phosphogluconate dehydrogenase: MuYL_4760.
beta-D-Glucose 6-phosphate <=> D-Glucono-1,5-lactone 6-phosphate. beta-D-Glucose 6-phosphate + NAD+ <=> D-Glucono-1,5-lactone 6-phosphate + NADH + H+ (R10907, EC 1.1.1.363). Catalysed by glucose-6-phosphate 1-dehydrogenase: MuYL_4761.
alpha-D-Glucose 6-phosphate <=> beta-D-Fructose 6-phosphate (R02740, EC 5.3.1.9). Catalysed by glucose-6-phosphate isomerase: MuYL_0568.
alpha-D-Glucose 6-phosphate <=> D-Fructose 6-phosphate (R13199, EC 5.3.1.9). Catalysed by glucose-6-phosphate isomerase: MuYL_0568.
D-Glucose 1-phosphate <=> D-Glucose 6-phosphate (R08639, EC 5.4.2.2). Catalysed by phosphoglucomutase: MuYL_1484.
D-Glucose 6-phosphate <=> D-Glucose. ATP + D-Glucose <=> ADP + D-Glucose 6-phosphate (R00299, EC 2.7.1.2). Catalysed by glucokinase: MuYL_2353.
D-Glucose <=> D-Glucono-1,5-lactone. D-Glucose + Quinone <=> D-Glucono-1,5-lactone + Hydroquinone (R00305, EC 1.1.5.9). Catalysed by glucose dehydrogenase: MuYL_2683.
D-Glucono-1,5-lactone <=> D-Gluconic acid. D-Glucono-1,5-lactone + H2O <=> D-Gluconic acid (R01519, EC 3.1.1.17). Catalysed by gluconolactonase: MuYL_2815.
D-Gluconic acid <=> 6-Phospho-D-gluconate. ATP + D-Gluconic acid <=> ADP + 6-Phospho-D-gluconate (R01737, EC 2.7.1.12). Catalysed by gluconokinase: MuYL_1936.
D-Glucose <=> D-Glucono-1,5-lactone. D-Glucose + Ubiquinone <=> D-Glucono-1,5-lactone + Ubiquinol (R06620, EC 1.1.5.2). Catalysed by quinoprotein glucose dehydrogenase: MuYL_3275.
D-Glucose 6-phosphate <=> D-Fructose 6-phosphate (R00771, EC 5.3.1.9). Catalysed by glucose-6-phosphate isomerase: MuYL_0568.
D-Glucose 6-phosphate <=> 1D-myo-Inositol 3-phosphate (R07324, EC 5.5.1.4). Catalysed by myo-inositol-1-phosphate synthase: MuYL_2034.
1D-myo-Inositol 3-phosphate <=> myo-Inositol. 1D-myo-Inositol 3-phosphate + H2O <=> myo-Inositol + Orthophosphate (R01187, EC 3.1.3.25). Catalysed by myo-inositol-1(or 4)-monophosphatase: MuYL_2715.
Starch <=> D-Glucose 1-phosphate. Starch + Orthophosphate <=> Amylose + D-Glucose 1-phosphate (R02111, EC 2.4.1.1). Catalysed by glycogen phosphorylase: MuYL_3674.
alpha,alpha-Trehalose <=> D-Glucose. alpha,alpha-Trehalose + H2O <=> 2 D-Glucose (R00010, EC 3.2.1.28). Catalysed by alpha,alpha-trehalase: MuYL_0661.
L-Homoserine <=> O-Succinyl-L-homoserine. Succinyl-CoA + L-Homoserine <=> CoA + O-Succinyl-L-homoserine (R01777, EC 2.3.1.46). Catalysed by homoserine O-acetyltransferase/O-succinyltransferase: MuYL_2729.
O-Succinyl-L-homoserine <=> Succinate + L-Cystathionine. O-Succinyl-L-homoserine + L-Cysteine <=> L-Cystathionine + Succinate (R03260, EC 2.5.1.48). Catalysed by cystathionine gamma-synthase: MuYL_2733.
Succinate <=> Succinyl-CoA. ATP + Succinate + CoA <=> ADP + Orthophosphate + Succinyl-CoA (R00405, EC 6.2.1.5). Catalysed by succinyl-CoA synthetase alpha subunit: MuYL_3825; succinyl-CoA synthetase beta subunit: MuYL_2421.
Succinate <=> Fumarate. Quinone + Succinate <=> Hydroquinone + Fumarate (R02164, EC 1.3.5.1). Catalysed by succinate dehydrogenase flavoprotein subunit: MuYL_1569; succinate dehydrogenase iron-sulfur subunit: MuYL_1568; succinate dehydrogenase cytochrome b subunit: MuYL_1570.
L-Threonine <=> Glycine. L-Threonine <=> Glycine + Acetaldehyde (R00751, EC 4.1.2.48). Catalysed by threonine aldolase: MuYL_3382.
L-Threonine <=> 2-Oxobutanoate. L-Threonine <=> 2-Oxobutanoate + Ammonia (R00996, EC 4.3.1.19). Catalysed by threonine dehydratase: MuYL_0829.
Links Echinenone and 3'-Hydroxyechinenone. Echinenone + 2 Reduced ferredoxin + H+ + Oxygen <=> 3'-Hydroxyechinenone + 2 Oxidized ferredoxin + H2O (R07561, EC 1.14.15.24). Catalysed by beta-carotene 3-hydroxylase: MuYL_4807.
Links 3'-Hydroxyechinenone and Adonixanthin. 3'-Hydroxyechinenone + 2 Reduced ferredoxin + H+ + Oxygen <=> Adonixanthin + 2 Oxidized ferredoxin + H2O (R07569, EC 1.14.15.24). Catalysed by beta-carotene 3-hydroxylase: MuYL_4807.
Echinenone <=> 3-Hydroxyechinenone. Echinenone + 2 Reduced ferredoxin + H+ + Oxygen <=> 3-Hydroxyechinenone + 2 Oxidized ferredoxin + H2O (R07562, EC 1.14.15.24). Catalysed by beta-carotene 3-hydroxylase: MuYL_4807.
3-Hydroxyechinenone <=> Adonixanthin. 3-Hydroxyechinenone + 2 Reduced ferredoxin + H+ + Oxygen <=> Adonixanthin + 2 Oxidized ferredoxin + H2O (R07570, EC 1.14.15.24). Catalysed by beta-carotene 3-hydroxylase: MuYL_4807.
Penicillin <=> 6-Aminopenicillanate. Penicillin + H2O <=> Carboxylate + 6-Aminopenicillanate (R02170, EC 3.5.1.11). Catalysed by penicillin G amidase: MuYL_1596.
Penicillin <=> Penicilloic acid. Penicillin + H2O <=> Penicilloic acid (R06363, EC 3.5.2.6). Catalysed by beta-lactamase class A: MuYL_3707, MuYL_3867.
Fe-coproporphyrin III <=> Coproporphyrin III. Fe-coproporphyrin III + 2 H+ <=> Coproporphyrin III + Fe2+ (R11329, EC 4.99.1.9). Catalysed by protoporphyrin/coproporphyrin ferrochelatase: MuYL_0239.
Aminofructose 6-phosphate <=> Iminoerythrose 4-phosphate. Aminofructose 6-phosphate + D-Ribose 5-phosphate <=> Iminoerythrose 4-phosphate + Sedoheptulose 7-phosphate (R06590, EC 2.2.1.1). Catalysed by transketolase: MuYL_0160, MuYL_0161, MuYL_4756.
AMP <=> ADP. ATP + AMP <=> 2 ADP (R00127, EC 2.7.4.3). Catalysed by adenylate kinase: MuYL_4885.
IMP <=> 1-(5'-Phosphoribosyl)-5-formamido-4-imidazolecarboxamide. IMP + H2O <=> 1-(5'-Phosphoribosyl)-5-formamido-4-imidazolecarboxamide (R01127, EC 3.5.4.10). Catalysed by phosphoribosylaminoimidazolecarboxamide formyltransferase / IMP cyclohydrolase: MuYL_3796.
IMP <=> Xanthosine 5'-phosphate. IMP + NAD+ + H2O <=> Xanthosine 5'-phosphate + NADH + H+ (R01130, EC 1.1.1.205). Catalysed by IMP dehydrogenase: MuYL_2352.
Xanthosine 5'-phosphate <=> Xanthine. Xanthosine 5'-phosphate + Diphosphate <=> Xanthine + 5-Phospho-alpha-D-ribose 1-diphosphate (R02142, EC 2.4.2.8). Catalysed by hypoxanthine phosphoribosyltransferase: MuYL_0412.
Xanthosine 5'-phosphate <=> Xanthosine. Xanthosine 5'-phosphate + H2O <=> Xanthosine + Orthophosphate (R02719, EC 3.1.3.5). Catalysed by 5'-nucleotidase: MuYL_1151, MuYL_2394; 5'-nucleotidase: MuYL_2236; 5'/3'-nucleotidase: MuYL_4542.
Xanthosine <=> Xanthine. Xanthosine + Orthophosphate <=> Xanthine + alpha-D-Ribose 1-phosphate (R02297, EC 2.4.2.1). Catalysed by purine-nucleoside phosphorylase: MuYL_3845.
L-Asparagine <=> L-Aspartate. L-Asparagine + H2O <=> L-Aspartate + Ammonia (R00485, EC 3.5.1.1). Catalysed by L-asparaginase: MuYL_0859; L-asparaginase / beta-aspartyl-peptidase: MuYL_0810.
Sulfate <=> Adenylyl sulfate. ATP + Sulfate <=> Diphosphate + Adenylyl sulfate (R00529, EC 2.7.7.4). Catalysed by sulfate adenylyltransferase subunit 1: MuYL_2610; sulfate adenylyltransferase subunit 2: MuYL_2611.
L-Asparagine <=> L-Aspartate. ATP + L-Aspartate + L-Glutamine + H2O <=> AMP + Diphosphate + L-Asparagine + L-Glutamate (R00578, EC 6.3.5.4). Catalysed by asparagine synthase (glutamine-hydrolysing): MuYL_2861, MuYL_4926.
N-Acetylornithine <=> L-Ornithine. N-Acetylornithine + H2O <=> Acetate + L-Ornithine (R00669, EC 3.5.1.16). Catalysed by acetylornithine deacetylase: MuYL_0102, MuYL_3716.
Ethanol <=> Acetaldehyde. Ethanol + NADP+ <=> Acetaldehyde + NADPH + H+ (R00746, EC 1.1.1.2). Catalysed by alcohol dehydrogenase (NADP+): MuYL_0788.
Ethanol <=> Acetaldehyde. Ethanol + NAD+ <=> Acetaldehyde + NADH + H+ (R00754, EC 1.1.1.1). Catalysed by alcohol dehydrogenase, propanol-preferring: MuYL_0048, MuYL_0064.
5-Phosphoribosylamine <=> 5-Phospho-alpha-D-ribose 1-diphosphate. 5-Phosphoribosylamine + Diphosphate + L-Glutamate <=> L-Glutamine + 5-Phospho-alpha-D-ribose 1-diphosphate + H2O (R01072, EC 2.4.2.14). Catalysed by amidophosphoribosyltransferase: MuYL_1432.
L-Leucine <=> 4-Methyl-2-oxopentanoate. L-Leucine + H2O + NAD+ <=> 4-Methyl-2-oxopentanoate + Ammonia + NADH + H+ (R01088, EC 1.4.1.9). Catalysed by leucine dehydrogenase: MuYL_1845.
L-Leucine <=> 4-Methyl-2-oxopentanoate. L-Leucine + 2-Oxoglutarate <=> 4-Methyl-2-oxopentanoate + L-Glutamate (R01090, EC 2.6.1.42). Catalysed by branched-chain amino acid aminotransferase: MuYL_0862, MuYL_1437, MuYL_1616.
alpha-D-Glucose <=> beta-D-Glucose (R01602, EC 5.1.3.3). Catalysed by aldose 1-epimerase: MuYL_3127.
beta-D-Glucose <=> beta-D-Glucose 6-phosphate. ATP + beta-D-Glucose <=> ADP + beta-D-Glucose 6-phosphate (R01600, EC 2.7.1.2). Catalysed by glucokinase: MuYL_2353.
beta-D-Glucose <=> beta-D-Glucose 6-phosphate. Polyphosphate + beta-D-Glucose <=> Polyphosphate + beta-D-Glucose 6-phosphate (R02187, EC 2.7.1.63). Catalysed by polyphosphate glucokinase: MuYL_4755.
Apo-[acyl-carrier protein] <=> Acyl-carrier protein. CoA + Apo-[acyl-carrier protein] <=> Adenosine 3',5'-bisphosphate + Acyl-carrier protein (R01625, EC 2.7.8.7). Catalysed by holo-[acyl-carrier protein] synthase: MuYL_1986.
alpha-D-Glucose <=> alpha-D-Glucose 6-phosphate. ATP + alpha-D-Glucose <=> ADP + alpha-D-Glucose 6-phosphate (R01786, EC 2.7.1.2). Catalysed by glucokinase: MuYL_2353.
alpha-D-Glucose <=> alpha-D-Glucose 6-phosphate. Polyphosphate + alpha-D-Glucose <=> Polyphosphate + alpha-D-Glucose 6-phosphate (R02189, EC 2.7.1.63). Catalysed by polyphosphate glucokinase: MuYL_4755.
N-Acetylornithine <=> N-Acetyl-L-glutamate 5-semialdehyde. N-Acetylornithine + 2-Oxoglutarate <=> N-Acetyl-L-glutamate 5-semialdehyde + L-Glutamate (R02283, EC 2.6.1.11). Catalysed by acetylornithine/N-succinyldiaminopimelate aminotransferase: MuYL_3043.
Bilirubin beta-diglucuronide <=> D-Urobilinogen. Bilirubin beta-diglucuronide + 2 H2O + 3 Reduced acceptor <=> D-Urobilinogen + 2 D-Glucuronate + 3 Acceptor (R04979, EC 3.2.1.31). Catalysed by beta-glucuronidase: MuYL_1639.
Prunasin <=> Mandelonitrile. Prunasin + H2O <=> Mandelonitrile + D-Glucose (R02558, EC 3.2.1.21). Catalysed by beta-glucosidase: MuYL_0170, MuYL_1115, MuYL_1145, MuYL_1205, MuYL_1657, MuYL_2817, MuYL_3725; beta-glucosidase: MuYL_2206.
Prunasin <=> Amygdalin. Prunasin + D-Glucose <=> Amygdalin + H2O (R02985, EC 3.2.1.21). Catalysed by beta-glucosidase: MuYL_0170, MuYL_1115, MuYL_1145, MuYL_1205, MuYL_1657, MuYL_2817, MuYL_3725; beta-glucosidase: MuYL_2206.
(S)-3-Hydroxybutanoyl-CoA <=> Crotonoyl-CoA. (S)-3-Hydroxybutanoyl-CoA <=> Crotonoyl-CoA + H2O (R03026, EC 4.2.1.150). Catalysed by short-chain-enoyl-CoA hydratase: MuYL_0592.
5-Phosphoribosylamine <=> 5'-Phosphoribosylglycinamide. ATP + 5-Phosphoribosylamine + Glycine <=> ADP + Orthophosphate + 5'-Phosphoribosylglycinamide (R04144, EC 6.3.4.13). Catalysed by phosphoribosylamine---glycine ligase: MuYL_0195.
5'-Phosphoribosylglycinamide <=> 5'-Phosphoribosyl-N-formylglycinamide. 10-Formyltetrahydrofolate + 5'-Phosphoribosylglycinamide <=> Tetrahydrofolate + 5'-Phosphoribosyl-N-formylglycinamide (R04325, EC 2.1.2.2). Catalysed by phosphoribosylglycinamide formyltransferase 1: MuYL_3797.
5'-Phosphoribosyl-N-formylglycinamide <=> 2-(Formamido)-N1-(5'-phosphoribosyl)acetamidine. ATP + 5'-Phosphoribosyl-N-formylglycinamide + L-Glutamine + H2O <=> ADP + Orthophosphate + 2-(Formamido)-N1-(5'-phosphoribosyl)acetamidine + L-Glutamate (R04463, EC 6.3.5.3). Catalysed by phosphoribosylformylglycinamidine synthase subunit PurS: MuYL_1894; phosphoribosylformylglycinamidine synthase subunit PurQ / glutaminase: MuYL_4249; phosphoribosylformylglycinamidine synthase subunit PurL: MuYL_3167.
2-(Formamido)-N1-(5'-phosphoribosyl)acetamidine <=> Aminoimidazole ribotide. ATP + 2-(Formamido)-N1-(5'-phosphoribosyl)acetamidine <=> ADP + Orthophosphate + Aminoimidazole ribotide (R04208, EC 6.3.3.1). Catalysed by phosphoribosylformylglycinamidine cyclo-ligase: MuYL_3182.
Aminoimidazole ribotide <=> 5-Carboxyamino-1-(5-phospho-D-ribosyl)imidazole. ATP + Aminoimidazole ribotide + HCO3- <=> ADP + Orthophosphate + 5-Carboxyamino-1-(5-phospho-D-ribosyl)imidazole (R07404, EC 6.3.4.18). Catalysed by 5-(carboxyamino)imidazole ribonucleotide synthase: MuYL_3399.
5-Carboxyamino-1-(5-phospho-D-ribosyl)imidazole <=> 1-(5-Phospho-D-ribosyl)-5-amino-4-imidazolecarboxylate (R07405, EC 5.4.99.18). Catalysed by 5-(carboxyamino)imidazole ribonucleotide mutase: MuYL_3400.
1-(5-Phospho-D-ribosyl)-5-amino-4-imidazolecarboxylate <=> 1-(5'-Phosphoribosyl)-5-amino-4-(N-succinocarboxamide)-imidazole. ATP + 1-(5-Phospho-D-ribosyl)-5-amino-4-imidazolecarboxylate + L-Aspartate <=> ADP + Orthophosphate + 1-(5'-Phosphoribosyl)-5-amino-4-(N-succinocarboxamide)-imidazole (R04591, EC 6.3.2.6). Catalysed by phosphoribosylaminoimidazole-succinocarboxamide synthase: MuYL_2926.
1-(5'-Phosphoribosyl)-5-amino-4-(N-succinocarboxamide)-imidazole <=> 1-(5'-Phosphoribosyl)-5-amino-4-imidazolecarboxamide. 1-(5'-Phosphoribosyl)-5-amino-4-(N-succinocarboxamide)-imidazole <=> Fumarate + 1-(5'-Phosphoribosyl)-5-amino-4-imidazolecarboxamide (R04559, EC 4.3.2.2). Catalysed by adenylosuccinate lyase: MuYL_2717.
1-(5'-Phosphoribosyl)-5-amino-4-imidazolecarboxamide <=> 1-(5'-Phosphoribosyl)-5-formamido-4-imidazolecarboxamide. 10-Formyltetrahydrofolate + 1-(5'-Phosphoribosyl)-5-amino-4-imidazolecarboxamide <=> Tetrahydrofolate + 1-(5'-Phosphoribosyl)-5-formamido-4-imidazolecarboxamide (R04560, EC 2.1.2.3). Catalysed by phosphoribosylaminoimidazolecarboxamide formyltransferase / IMP cyclohydrolase: MuYL_3796.
2-Octaprenyl-6-methoxy-1,4-benzoquinone <=> 2-Octaprenyl-3-methyl-6-methoxy-1,4-benzoquinone. 2-Octaprenyl-6-methoxy-1,4-benzoquinone + S-Adenosyl-L-methionine <=> 2-Octaprenyl-3-methyl-6-methoxy-1,4-benzoquinone + S-Adenosyl-L-homocysteine (R04990). Catalysed by demethylmenaquinone methyltransferase / 2-methoxy-6-polyprenyl-1,4-benzoquinol methylase: MuYL_1374.
Lathosterol <=> 7-Dehydrocholesterol. Lathosterol + 2 Ferrocytochrome b5 + Oxygen + 2 H+ <=> 7-Dehydrocholesterol + 2 Ferricytochrome b5 + 2 H2O (R07215, EC 1.14.19.20). Catalysed by Delta7-sterol 5-desaturase: MuYL_4794.
(2E,6E)-Farnesol <=> 2-trans,6-trans-Farnesal. (2E,6E)-Farnesol + NAD+ <=> 2-trans,6-trans-Farnesal + NADH + H+ (R10412, EC 1.1.1.354). Catalysed by NAD+-dependent farnesol dehydrogenase: MuYL_4365.
UDP-glucose <=> Amylose. UDP-glucose + Amylose <=> UDP + Amylose (R00292, EC 2.4.1.11). Catalysed by glycogen synthase: MuYL_3281, MuYL_3302.
D-Fructose <=> D-Fructose 6-phosphate. ATP + D-Fructose <=> ADP + D-Fructose 6-phosphate (R00760, EC 2.7.1.4). Catalysed by fructokinase: MuYL_0913.
Sucrose <=> D-Fructose. Sucrose + H2O <=> D-Fructose + D-Glucose (R00801, EC 3.2.1.20). Catalysed by alpha-glucosidase: MuYL_0711, MuYL_1021, MuYL_3691, MuYL_3752, MuYL_4066.
UDP-glucose <=> alpha,alpha'-Trehalose 6-phosphate. UDP-glucose + alpha-D-Glucose 6-phosphate <=> UDP + alpha,alpha'-Trehalose 6-phosphate (R02737, EC 2.4.1.15). Catalysed by trehalose 6-phosphate synthase/phosphatase: MuYL_2743.
alpha,alpha'-Trehalose 6-phosphate <=> alpha,alpha-Trehalose. alpha,alpha'-Trehalose 6-phosphate + H2O <=> alpha,alpha-Trehalose + Orthophosphate (R02778, EC 3.1.3.12). Catalysed by trehalose 6-phosphate synthase/phosphatase: MuYL_2743.
(S)-3-Methyl-2-oxopentanoic acid + Enzyme N6-(lipoyl)lysine <=> [Dihydrolipoyllysine-residue (2-methylpropanoyl)transferase] S-(2-methylbutanoyl)dihydrolipoyllysine + CO2 (R04225, EC 1.2.4.4). Catalysed by 2-oxoisovalerate dehydrogenase E1 component: MuYL_0745.
Prephytoene diphosphate <=> all-trans-Phytoene + Diphosphate (R07270, EC 2.5.1.32). Catalysed by 15-cis-phytoene synthase: MuYL_4804.
Episterol + 2 Ferrocytochrome b5 + Oxygen + 2 H+ <=> 5,7,24(28)-Ergostatrienol + 2 Ferricytochrome b5 + 2 H2O (R07505). Catalysed by Delta7-sterol 5-desaturase: MuYL_4794.
Enzyme N6-(dihydrolipoyl)lysine + NAD+ <=> Enzyme N6-(lipoyl)lysine + NADH + H+ (R07618, EC 1.8.1.4). Catalysed by dihydrolipoyl dehydrogenase: MuYL_0549, MuYL_3186.

Other genes on the map
MuYL_0755: phosphate--acyl-ACP acyltransferase [K03621; EC 2.3.1.274]
MuYL_1307: N-carbamoyl-D-amino acid hydrolase [K12251; EC 3.5.1.53]

This pathway is Biosynthesis of secondary metabolites - Mucilaginibacter xinganensis.
KEGG pathway muc01110

Modules complete in this genome
Valine/isoleucine biosynthesis, pyruvate => valine / 2-oxobutanoate => isoleucine (M00019)
Tryptophan biosynthesis, chorismate => tryptophan (M00023)
C10-C20 isoprenoid biosynthesis, bacteria (M00364)
Histidine biosynthesis, PRPP => histidine (M00026)
Threonine biosynthesis, aspartate => homoserine => threonine (M00018)
Heme biosynthesis, plants and bacteria, glutamate => heme (M00121)
C5 isoprenoid biosynthesis, non-mevalonate pathway (M00096)
Lycopene biosynthesis, geranylgeranyl-PP => lycopene (M00097)
Leucine biosynthesis, 2-oxoisovalerate => 2-oxoisocaproate (M00432)
dTDP-L-Rha biosynthesis, Glc-1P => dTDP-L-Rha (M00793)
